AGORA 1.03 Paenibacillus alvei DSM 29: Inositol phosphate metabolism
Organism: Paenibacillus alvei DSM 29
9 reactions and 9 genes.

- H2O + 1D-myo-inositol 1-phosphate(2-) -> myo-inositol + phosphate in the cytosol. Myo-Inositol 1-Phosphatase (EC 3.1.3.25), encoded by g.25496.CDS.728.
- myo-inositol + NAD+ -> 2-Inosose + H+ + NADH in the cytosol. inositol 2 dehydrogenase (EC 1.1.1.18), encoded by g.25496.CDS.1135 or g.25496.CDS.2721 or g.25496.CDS.820.
- 2-Inosose -> D-2,3-Diketo 4-deoxy-epi-inositol + H2O in the cytosol. 2-Inosose dehydratase (EC 4.2.1.44), encoded by g.25496.CDS.214 or g.25496.CDS.2504.
- D-2,3-Diketo 4-deoxy-epi-inositol + H2O -> 2-deoxy-5-keto-D-gluconic acid + H+ in the cytosol. D-2,3-Diketo 4-deoxy-epi-inositol dehydratase (EC 3.7.1), encoded by g.25496.CDS.392.
- 5-Deoxy glucuronic acid <-> 2-deoxy-5-keto-D-gluconic acid in the cytosol. 5-deoxy-glucuronate isomerase (EC 5.3.1.-), encoded by g.25496.CDS.891.
- ATP + 2-deoxy-5-keto-D-gluconic acid -> ADP + 6-phosphonato-5-dehydro-2-deoxy-D-gluconate(3-) + H+ in the cytosol. 2-Deoxy-5-Keto-D-gluconate kinase (EC 2.7.1.92), encoded by g.25496.CDS.884 and g.25496.CDS.891.
- D-2,3-Diketo 4-deoxy-epi-inositol + H2O -> 5-Deoxy glucuronic acid + H+ in the cytosol. D-2,3-Dikety 4-deoxy-epi-inisitol dehydratase, encoded by g.25496.CDS.392.
- H2O + 1D-myo-inositol 3-phosphate(2-) -> myo-inositol + phosphate in the cytosol. Myo-Inositol 3-Phosphatase (EC 3.1.3.25), encoded by g.25496.CDS.728.
- H2O + 1D-myo-inositol 4-phosphate(2-) -> myo-inositol + phosphate in the cytosol. Myo-Inositol 4-Phosphatase (EC 3.1.3.25), encoded by g.25496.CDS.728.